# Carbon fixation pathways in prokaryotes - Erwinia pyrifoliae Ep1/96
KEGG pathway epy00720
Organism: Erwinia pyrifoliae Ep1/96 (Prokaryotes > Bacteria > Enterobacteria > Erwinia)
Projected from a reference pathway through KEGG orthologs, so not all of it need apply to this organism.
Class: Metabolism > Energy metabolism

Carbon fixation is an important pathway for autotrophs living in various environments. Plants and cyanobacteria fix CO2 as organic compounds using solar energy mainly by the reductive pentose phosphate cycle (also called Calvin cycle, Calvin-Benson cycle, or Calvin-Benson-Bassham cycle). There are, at least, five additional carbon fixation pathways known to exist in autotrophic bacteria and archaea, which differ in reducing compounds, energy source, and oxygen sensitivity of enzymes. (i) The reductive citric acid cycle (Arnon-Buchanan cycle) is found in microaerophiles and anaerobes, such as green sulfur bacteria. In one complete turn of this cycle, four molecules of CO2 are fixed by the enzymes that are sensitive to oxygen, resulting in the production of one molecule of oxaloacetate, which is itself an intermediate of the cycle. (ii) The reductive acetyl-CoA pathway (Wood-Ljungdahl pathway) is found in strictly anaerobic bacteria and archaea (Proteobacteria, Planctomycetes, Spirochaetes, and Euryarchaeota), some of which are methane-forming. A bifunctional enzyme, carbon monoxide dehydrogenase/acetyl-CoA synthase, catalyzes the reactions from CO2 to CO and from CO2 to a methyl group, and then to generate acetyl-CoA. (iii) The 3-hydroxypropionate bicycle is found in some green non-sulphur bacteria of the family Chloroflexaceae. In one complete turn of this bicycle, three molecules of bicarbonate are converted into one molecule of pyruvate. In addition, this bicycle provides the secondary benefit of useful intermediates for biosynthesis: acetyl-CoA, glyoxylate, and succinyl-CoA. (iv) The hydroxypropionate-hydroxybutyrate cycle is found in aerobic Crenarchaeota, Acidianus, Metallosphaera, and Sulfolobales. Some of the intermediates and the carboxylation reactions are the same as in the 3-hydroxypropionate bicycle. One complete turn of this cycle generates two molecules of acetyl-CoA, one of which is reutilized in the the cycle and the other is removed for cell material biosynthesis. (v) The dicarboxylate-hydroxybutyrate cycle was named after its intermediates: succinate (a kind of dicarboxylate) and hydroxybutyrate. This cycle has been found only in Ignicoccus hospitals, a strictly anaerobic hyperthermophilic archaea. Recent genome study suggests that this cycle may exist in Desulfurococcales (to which Ignicoccus belongs) and Thermoproteales (a taxon close to the origin of archaea). The first half of the cycle, from acetyl-CoA to succinate-CoA, corresponds to the reductive citric acid cycle and the latter half of the cycle, from succinate-CoA to two molecules of acetyl-CoA, corresponds to the hydroxypropionate-hydroxybutyrate cycle.

## Phosphate acetyltransferase-acetate kinase pathway, acetyl-CoA => acetate (module M00579, complete in this genome)
1) Acetyl-CoA <=> Acetyl phosphate. Acetyl-CoA + Orthophosphate <=> CoA + Acetyl phosphate (R00230, EC 2.3.1.8). Catalysed by phosphate acetyltransferase: pta (EpC_12490).
2) Acetyl phosphate <=> Acetate. ATP + Acetate <=> ADP + Acetyl phosphate (R00315, EC 2.7.2.1). Catalysed by acetate kinase: ackA (EpC_12500).

## Reductive citrate cycle (Arnon-Buchanan cycle) (module M00173, partly present)
1) Acetyl-CoA => Pyruvate. Reaction R01196 or R10866. No gene is listed for this step.
2) Pyruvate => Phosphoenolpyruvate. ATP + Pyruvate + H2O <=> AMP + Phosphoenolpyruvate + Orthophosphate (R00199, EC 2.7.9.2). Catalysed by pyruvate, water dikinase: ppsA (EpC_19120).
3) Phosphoenolpyruvate => Oxaloacetate. Orthophosphate + Oxaloacetate <=> H2O + Phosphoenolpyruvate + CO2 (R00345, EC 4.1.1.31). Catalysed by phosphoenolpyruvate carboxylase: ppc (EpC_01550).
4) Oxaloacetate => (S)-Malate. (S)-Malate + NAD+ <=> Oxaloacetate + NADH + H+ (R00342, EC 1.1.1.37). Catalysed by malate dehydrogenase: mdh (EpC_03060).
5) (S)-Malate <=> Fumarate. (S)-Malate <=> Fumarate + H2O (R01082, EC 4.2.1.2). Catalysed by fumarate hydratase, class I: fumA (EpC_20170); fumarate hydratase, class II: fumC (EpC_18520).
6) Fumarate <=> Succinate. Quinone + Succinate <=> Hydroquinone + Fumarate (R02164, EC 1.3.5.1). Catalysed by succinate dehydrogenase flavoprotein subunit: sdhA (EpC_24400); succinate dehydrogenase iron-sulfur subunit: sdhB (EpC_24390); succinate dehydrogenase cytochrome b subunit: sdhC (EpC_24420); succinate dehydrogenase membrane anchor subunit: sdhD (EpC_24410).
7) Succinate => Succinyl-CoA. ATP + Succinate + CoA <=> ADP + Orthophosphate + Succinyl-CoA (R00405, EC 6.2.1.5). Catalysed by succinyl-CoA synthetase alpha subunit: sucD (EpC_24350); succinyl-CoA synthetase beta subunit: sucC (EpC_24360).
8) Succinyl-CoA => 2-Oxoglutarate. Reaction R01197. No gene is listed for this step.
9) 2-Oxoglutarate => Isocitrate. Isocitrate + NADP+ <=> 2-Oxoglutarate + CO2 + NADPH + H+ (R00267, EC 1.1.1.42). Catalysed by isocitrate dehydrogenase: icd (EpC_20880).
10) Isocitrate => cis-Aconitate. Isocitrate <=> cis-Aconitate + H2O (R01900, EC 4.2.1.3). Catalysed by aconitate hydratase: acnA (EpC_16840); aconitate hydratase 2 / 2-methylisocitrate dehydratase: acnB (EpC_08180).
11) cis-Aconitate => Citrate. Citrate <=> cis-Aconitate + H2O (R01325, EC 4.2.1.3). Catalysed by aconitate hydratase: acnA; aconitate hydratase 2 / 2-methylisocitrate dehydratase: acnB.
12) Citrate => (3S)-Citryl-CoA. Reaction R01322. No gene is listed for this step.
13) (3S)-Citryl-CoA => Oxaloacetate + Acetyl-CoA. Reaction R00354. No gene is listed for this step.

## Further reactions
Acetyl-CoA => Malonyl-CoA. ATP + Acetyl-CoA + HCO3- <=> ADP + Orthophosphate + Malonyl-CoA (R00742, EC 6.4.1.2). Catalysed by acetyl-CoA carboxylase, biotin carboxylase subunit: accC (EpC_02820); acetyl-CoA carboxylase carboxyl transferase subunit alpha: accA (EpC_08850); acetyl-CoA carboxylase carboxyl transferase subunit beta: accD (EpC_12280); acetyl-CoA carboxylase biotin carboxyl carrier protein: accB (EpC_02830).
Acetoacetyl-CoA => Acetyl-CoA. 2 Acetyl-CoA <=> CoA + Acetoacetyl-CoA (R00238, EC 2.3.1.9). Catalysed by acetyl-CoA C-acetyltransferase: EpC_08010.
10-Formyltetrahydrofolate => 5,10-Methenyltetrahydrofolate. 5,10-Methenyltetrahydrofolate + H2O <=> 10-Formyltetrahydrofolate + H+ (R01655, EC 3.5.4.9). Catalysed by methylenetetrahydrofolate dehydrogenase (NADP+) / methenyltetrahydrofolate cyclohydrolase: folD (EpC_25480).
5,10-Methenyltetrahydrofolate => 5,10-Methylenetetrahydrofolate. 5,10-Methylenetetrahydrofolate + NADP+ <=> 5,10-Methenyltetrahydrofolate + NADPH (R01220, EC 1.5.1.5). Catalysed by methylenetetrahydrofolate dehydrogenase (NADP+) / methenyltetrahydrofolate cyclohydrolase: folD.
5,10-Methylenetetrahydrofolate => 5-Methyltetrahydrofolate. 5-Methyltetrahydrofolate + NAD+ <=> 5,10-Methylenetetrahydrofolate + NADH + H+ (R07168, EC 1.5.1.54). Catalysed by methylenetetrahydrofolate reductase (NADH): metF (EpC_01520).
Acetate => Acetyl-CoA. ATP + Acetate + CoA <=> AMP + Diphosphate + Acetyl-CoA (R00235, EC 6.2.1.1). Catalysed by acetyl-CoA synthetase: acs (EpC_32730).

## Modules complete in this genome
Phosphate acetyltransferase-acetate kinase pathway, acetyl-CoA => acetate (M00579)
